Reactions with no subsystem in Stigmatella aurantiaca (strain DW4/3-1) (part 4 of 7)
Subsystem of Path2Models BMID000000141424, a genome-scale metabolic model of Stigmatella aurantiaca (strain DW4/3-1). It holds 930 reactions and 993 genes.

396. MNXR24757_i, EC 1.5.8.3
   H2O + an oxidized electron-transfer flavoprotein + sarcosine ⇌ a reduced electron-transfer flavoprotein + glycine + formaldehyde  (intracellular)

397. MNXR20180_i, EC 1.3.8.1
   crotonoyl-CoA(4-) + a reduced electron-transfer flavoprotein ⇌ an oxidized electron-transfer flavoprotein + butanoyl-CoA  (intracellular)

398. MNXR36760_i, EC 1.3.8.5
   an oxidized electron-transfer flavoprotein + 2-methylbutanoyl-CoA ⇌ a reduced electron-transfer flavoprotein + 2-methylbut-2-enoyl-CoA  (intracellular)

399. MNXR64201_i, EC 4.2.1.17
   H2O + 2-methylbut-2-enoyl-CoA ⇌ 2-methyl-3-hydroxybutyryl-CoA  (intracellular)
   Genes: MetaCyc_GCZI_626_MONOMER or MetaCyc_GCZI_2369_MONOMER or MetaCyc_GCZI_3464_MONOMER or MetaCyc_GCZI_4320_MONOMER or MetaCyc_GCZI_6944_MONOMER

400. MNXR61443_i, EC 1.1.1.178
   H(+) + NADH(2-) + 2-methylacetoacetyl-CoA(4-) ⇌ 2-methyl-3-hydroxybutyryl-CoA + NAD(+)  (intracellular)

401. MNXR23949_i, EC 1.3.1.9
   H(+) + NADH(2-) + a trans hex-2-enoyl-[acp] ⇌ a hexanoyl-[acp] + NAD(+)  (intracellular)
   Genes: MetaCyc_GCZI_6711_MONOMER

402. MNXR63793_i, EC 2.3.1.41
   H(+) + a hexanoyl-[acp] + malonyl-CoA ⇌ CoA + CO(2) + a 3-oxo-octanoyl-[acp]  (intracellular)
   Genes: MetaCyc_GCZI_822_MONOMER or MetaCyc_GCZI_1575_MONOMER or MetaCyc_GCZI_1577_MONOMER or MetaCyc_GCZI_1578_MONOMER or MetaCyc_GCZI_4205_MONOMER or MetaCyc_GCZI_5618_MONOMER or MetaCyc_GCZI_6109_MONOMER or MetaCyc_GCZI_7812_MONOMER or MetaCyc_GCZI_279_MONOMER or MetaCyc_GCZI_2744_MONOMER or MetaCyc_GCZI_2765_MONOMER or MetaCyc_GCZI_5622_MONOMER

403. MNXR37881_i, EC 2.3.1.41
   CO(2) + a 3-oxo-octanoyl-[acp] + holo-[acyl-carrier protein] ⇌ a malonyl-[acp] + a hexanoyl-[acp]  (intracellular)
   Genes: MetaCyc_GCZI_279_MONOMER or MetaCyc_GCZI_2744_MONOMER or MetaCyc_GCZI_2765_MONOMER or MetaCyc_GCZI_5622_MONOMER

404. MNXR37884_i, EC 2.3.1.41
   CO(2) + a 3-oxo-myristoyl-[acp] + holo-[acyl-carrier protein] ⇌ a dodecanoyl-[acp] + a malonyl-[acp]  (intracellular)
   Genes: MetaCyc_GCZI_279_MONOMER or MetaCyc_GCZI_2744_MONOMER or MetaCyc_GCZI_2765_MONOMER or MetaCyc_GCZI_5622_MONOMER

405. MNXR24531_i, EC 2.3.1.41
   CoA + CO(2) + a 3-oxo-behenoyl-[acp] ⇌ icosanoyl-CoA(4-) + a malonyl-[acp]  (intracellular)
   Genes: MetaCyc_GCZI_822_MONOMER or MetaCyc_GCZI_1575_MONOMER or MetaCyc_GCZI_1577_MONOMER or MetaCyc_GCZI_1578_MONOMER or MetaCyc_GCZI_4205_MONOMER or MetaCyc_GCZI_5618_MONOMER or MetaCyc_GCZI_6109_MONOMER or MetaCyc_GCZI_7812_MONOMER or MetaCyc_GCZI_279_MONOMER or MetaCyc_GCZI_2744_MONOMER or MetaCyc_GCZI_2765_MONOMER or MetaCyc_GCZI_5622_MONOMER

406. MNXR37882_i, EC 2.3.1.41
   CO(2) + a 3-oxo-decanoyl-[acp] + holo-[acyl-carrier protein] ⇌ an octanoyl-[acp] + a malonyl-[acp]  (intracellular)

407. MNXR23950_i, EC 1.3.1.9
   H(+) + NADH(2-) + a trans oct-2-enoyl-[acp] ⇌ an octanoyl-[acp] + NAD(+)  (intracellular)

408. MNXR63794_i, EC 2.3.1.41
   H(+) + an octanoyl-[acp] + malonyl-CoA ⇌ CoA + CO(2) + a 3-oxo-decanoyl-[acp]  (intracellular)
   Genes: MetaCyc_GCZI_822_MONOMER or MetaCyc_GCZI_1575_MONOMER or MetaCyc_GCZI_1577_MONOMER or MetaCyc_GCZI_1578_MONOMER or MetaCyc_GCZI_4205_MONOMER or MetaCyc_GCZI_5618_MONOMER or MetaCyc_GCZI_6109_MONOMER or MetaCyc_GCZI_7812_MONOMER or MetaCyc_GCZI_279_MONOMER or MetaCyc_GCZI_2744_MONOMER or MetaCyc_GCZI_2765_MONOMER or MetaCyc_GCZI_5622_MONOMER

409. MNXR23871_i, EC 1.1.1.100
   H(+) + NADPH + a 3-oxo-decanoyl-[acp] ⇌ NADP(+) + an (R)-3-hydroxydecanoyl-[acp]  (intracellular)
   Genes: MetaCyc_GCZI_2087_MONOMER

410. MNXR20342_i, EC 4.2.1.59
   H2O + a trans-Δ2-decenoyl-[acp] ⇌ an (R)-3-hydroxydecanoyl-[acp]  (intracellular)

411. MNXR62989_i, EC 1.1.1.100
   H(+) + NADPH + 3-oxo-docosapentaenoyl-CoA ⇌ NADP(+) + 3-hydroxy-docosapentaenoyl-CoA  (intracellular)
   Genes: MetaCyc_GCZI_2087_MONOMER or MetaCyc_GCZI_5620_MONOMER

412. MNXR24442_i, EC 1.1.1.100
   NADPH + a 3-oxo-behenoyl-[acp] ⇌ NADP(+) + a (R)-3-hydroxybehenoyl-[acp]  (intracellular)
   Genes: MetaCyc_GCZI_2087_MONOMER or MetaCyc_GCZI_5620_MONOMER

413. MNXR24505_i, EC 4.2.1.-
   H2O + a trans-docos-2-enoyl-[acp] ⇌ a (R)-3-hydroxybehenoyl-[acp]  (intracellular)

414. MNXR19616_i, EC 1.1.1.100
   H(+) + NADPH + a 3-oxoacyl-[acp] ⇌ NADP(+) + a (3R)-3-hydroxyacyl-[acyl-carrier protein]  (intracellular)
   Genes: MetaCyc_GCZI_2087_MONOMER or MetaCyc_GCZI_5620_MONOMER

415. MNXR19611_i, EC 4.2.1.59
   H2O + a trans-2-enoyl-[acyl-carrier protein] ⇌ a (3R)-3-hydroxyacyl-[acyl-carrier protein]  (intracellular)
   Genes: MetaCyc_GCZI_5575_MONOMER

416. MNXR21510_i, EC 1.1.1.100
   H(+) + a 3-oxo-pimelyl-[acp] methyl ester + NADPH ⇌ a 3R-hydroxypimelyl-[acp] methyl ester + NADP(+)  (intracellular)
   Genes: MetaCyc_GCZI_2087_MONOMER

417. MNXR21511_i, EC 4.2.1.59
   a 3R-hydroxypimelyl-[acp] methyl ester ⇌ an enoylpimelyl-[acp] methyl ester + H2O  (intracellular)

418. MNXR23868_i, EC 1.1.1.100
   H(+) + NADPH + a 3-oxo-octanoyl-[acp] ⇌ a (R)-3-hydroxyoctanoyl-[acp] + NADP(+)  (intracellular)
   Genes: MetaCyc_GCZI_2087_MONOMER

419. MNXR20007_i, EC 4.2.1.59
   H2O + a trans oct-2-enoyl-[acp] ⇌ a (R)-3-hydroxyoctanoyl-[acp]  (intracellular)

420. MNXR64037_i, EC 1.1.1.100
   H(+) + a cis,cis-delta9,21-3-oxo-C40:2-[acp] + NADPH ⇌ a cis,cis-delta9,21-3-hydroxyC40:2-[acp] + NADP(+)  (intracellular)
   Genes: MetaCyc_GCZI_2087_MONOMER or MetaCyc_GCZI_5620_MONOMER

421. MNXR20965_i, EC 1.1.1.100
   H(+) + a 3-oxo-cis-Δ7-tetradecenoyl-[acp] + NADPH ⇌ a 3R-hydroxy cis Δ7-tetradecenoyl-[acp] + NADP(+)  (intracellular)
   Genes: MetaCyc_GCZI_2087_MONOMER or MetaCyc_GCZI_5620_MONOMER

422. MNXR20966_i, EC 4.2.1.59
   a 3R-hydroxy cis Δ7-tetradecenoyl-[acp] ⇌ a trans-Δ3-cis-Δ7-tetradecenoyl-[acp] + H2O  (intracellular)

423. MNXR64025_i, EC 1.1.1.100
   H(+) + a cis,cis-delta17,35-3-oxo-C54:2-[acp] + NADPH ⇌ a cis,cis-delta17,35-3-hydroxyC54:2-[acp] + NADP(+)  (intracellular)
   Genes: MetaCyc_GCZI_2087_MONOMER or MetaCyc_GCZI_5620_MONOMER

424. MNXR64058_i, EC 1.1.1.100
   H(+) + a cis,cis-delta5,17-3-oxo-C36:2-[acp] + NADPH ⇌ a cis,cis-delta5,17-3-hydroxyC36:2[acp] + NADP(+)  (intracellular)
   Genes: MetaCyc_GCZI_2087_MONOMER or MetaCyc_GCZI_5620_MONOMER

425. MNXR23874_i, EC 1.1.1.100
   H(+) + NADPH + a 3-oxo-dodecanoyl-[acp] ⇌ a (R)-3-hydroxydodecanoyl-[acp] + NADP(+)  (intracellular)
   Genes: MetaCyc_GCZI_2087_MONOMER

426. MNXR23875_i, EC 4.2.1.59
   H2O + a trans dodec-2-enoyl-[acp] ⇌ a (R)-3-hydroxydodecanoyl-[acp]  (intracellular)

427. MNXR63636_i, EC 1.2.1.76
   H(+) + NADPH + succinyl-CoA ⇌ CoA + 4-oxobutanoate + NADP(+)  (intracellular)
   Genes: MetaCyc_GCZI_5348_MONOMER

428. MNXR64075_i, EC 1.1.1.100
   H(+) + a cis,cis-delta11,23-3-oxo-C42:2-[acp] + NADPH ⇌ a cis,cis-delta11,23-3-hydroxyC42:2-[acp] + NADP(+)  (intracellular)
   Genes: MetaCyc_GCZI_2087_MONOMER or MetaCyc_GCZI_5620_MONOMER

429. MNXR23861_i, EC 1.1.1.100
   H(+) + NADPH + an acetoacetyl-[acp] ⇌ NADP(+) + a (R)-3-hydroxybutanoyl-[acp]  (intracellular)
   Genes: MetaCyc_GCZI_2087_MONOMER or MetaCyc_GCZI_5620_MONOMER

430. MNXR20006_i, EC 4.2.1.59
   H2O + a crotonyl-[acp] ⇌ a (R)-3-hydroxybutanoyl-[acp]  (intracellular)

431. MNXR64086_i, EC 1.1.1.100
   H(+) + a cis-delta17-3-oxo-C36:1-[acp] + NADPH ⇌ a cis-delta17-3-hydroxyC36:1-[acp] + NADP(+)  (intracellular)
   Genes: MetaCyc_GCZI_2087_MONOMER

432. MNXR21506_i, EC 1.1.1.100
   H(+) + a 3-oxo-glutaryl-[acp] methyl ester + NADPH ⇌ a 3R-hydroxyglutaryl-[acp] methyl ester + NADP(+)  (intracellular)
   Genes: MetaCyc_GCZI_2087_MONOMER

433. MNXR21507_i, EC 4.2.1.59
   a 3R-hydroxyglutaryl-[acp] methyl ester ⇌ an enoylglutaryl-[acp] methyl ester + H2O  (intracellular)

434. MNXR23864_i, EC 1.1.1.100
   H(+) + NADPH + a 3-oxo-hexanoyl-[acp] ⇌ an (R)-3-hydroxyhexanoyl-[acp] + NADP(+)  (intracellular)
   Genes: MetaCyc_GCZI_2087_MONOMER

435. MNXR23865_i, EC 4.2.1.59
   H2O + a trans hex-2-enoyl-[acp] ⇌ an (R)-3-hydroxyhexanoyl-[acp]  (intracellular)

436. MNXR64056_i, EC 1.1.1.100
   H(+) + a cis,cis-delta7,25-3-oxo-C44:2-[acp] + NADPH ⇌ a cis,cis-delta7,25-3-hydroxyC44:2-[acp] + NADP(+)  (intracellular)
   Genes: MetaCyc_GCZI_2087_MONOMER or MetaCyc_GCZI_5620_MONOMER

437. MNXR23932_i, EC 1.1.1.100
   H(+) + a 3-oxo-stearoyl-[acp] + NADPH ⇌ a (R)-3-hydroxystearoyl-[acp] + NADP(+)  (intracellular)
   Genes: MetaCyc_GCZI_2087_MONOMER

438. MNXR23933_i, EC 4.2.1.59
   a trans-octadec-2-enoyl-[acp] + H2O ⇌ a (R)-3-hydroxystearoyl-[acp]  (intracellular)

439. MNXR64017_i, EC 1.1.1.100
   H(+) + a cis,cis-delta15,33-3-oxo-C52:2-[acp] + NADPH ⇌ a cis,cis-delta15,33-3-hydroxy C52:2-[acp] + NADP(+)  (intracellular)
   Genes: MetaCyc_GCZI_2087_MONOMER or MetaCyc_GCZI_5620_MONOMER

440. MNXR64024_i, EC 1.1.1.100
   H(+) + a cis,cis-delta5,23-3-oxo-C42:2-[acp] + NADPH ⇌ a cis,cis-delta5,23-3-hydroxyC42:2-[acp] + NADP(+)  (intracellular)
   Genes: MetaCyc_GCZI_2087_MONOMER or MetaCyc_GCZI_5620_MONOMER

441. MNXR64040_i, EC 1.1.1.100
   H(+) + a cis,cis-delta7,19-3-oxo-C38:2-[acp] + NADPH ⇌ a cis,cis-delta7,19-3-hydroxyC38:2-[acp] + NADP(+)  (intracellular)
   Genes: MetaCyc_GCZI_2087_MONOMER or MetaCyc_GCZI_5620_MONOMER

442. MNXR64074_i, EC 1.1.1.100
   H(+) + a cis,cis-delta21,39-3-oxo-C58:2-[acp] + NADPH ⇌ a cis,cis-delta21,39-3-hydroxyC58:2-[acp] + NADP(+)  (intracellular)
   Genes: MetaCyc_GCZI_2087_MONOMER or MetaCyc_GCZI_5620_MONOMER

443. MNXR64085_i, EC 1.1.1.100
   H(+) + a cis,cis-delta11,29-3-oxo-C48:2-[acp] + NADPH ⇌ a cis,cis-delta11,29-3-hydroxy C48:2-[acp] + NADP(+)  (intracellular)
   Genes: MetaCyc_GCZI_2087_MONOMER or MetaCyc_GCZI_5620_MONOMER

444. MNXR64091_i, EC 1.1.1.100
   H(+) + a cis,cis-delta19,31-3-oxo-C50:2-[acp] + NADPH ⇌ a cis,cis-delta19,31-3-hydroxyC50:2-[acp] + NADP(+)  (intracellular)
   Genes: MetaCyc_GCZI_2087_MONOMER or MetaCyc_GCZI_5620_MONOMER

445. MNXR23892_i, EC 1.1.1.100
   H(+) + a 3-oxo-cis-vaccenoyl-[acp] + NADPH ⇌ a (R)-3-hydroxy-cis-vaccenoyl-[acp] + NADP(+)  (intracellular)
   Genes: MetaCyc_GCZI_2087_MONOMER

446. MNXR23893_i, EC 4.2.1.59
   a (R)-3-hydroxy-cis-vaccenoyl-[acp] ⇌ a cis-vaccen-2-enoyl-[acp] + H2O  (intracellular)

447. MNXR64031_i, EC 1.1.1.100
   H(+) + a cis,cis-delta13,25-3-oxo-C44:2-[acp] + NADPH ⇌ a cis,cis-delta13,25-3-hydroxyC44:2-[acp] + NADP(+)  (intracellular)
   Genes: MetaCyc_GCZI_2087_MONOMER or MetaCyc_GCZI_5620_MONOMER

448. MNXR64012_i, EC 1.1.1.100
   H(+) + a cis-delta19-3-oxo-C38:1-[acp] + NADPH ⇌ a cis-delta19-3-hydroxyC38:1-[acp] + NADP(+)  (intracellular)
   Genes: MetaCyc_GCZI_2087_MONOMER

449. MNXR64043_i, EC 1.1.1.100
   H(+) + a cis-delta21-3-oxo-C40:1-[acp] + NADPH ⇌ a cis-delta21-3-hydroxyC40:1-[acp] + NADP(+)  (intracellular)
   Genes: MetaCyc_GCZI_2087_MONOMER

450. MNXR64021_i, EC 1.1.1.100
   H(+) + a cis-delta11-3-oxo-C30:1-[acp] + NADPH ⇌ a cis-delta11-3-hydroxyC30:1-[acp] + NADP(+)  (intracellular)
   Genes: MetaCyc_GCZI_2087_MONOMER

451. MNXR64035_i, EC 1.1.1.100
   H(+) + a cis-delta9-3-oxo-C28:1-[acp] + NADPH ⇌ a cis-delta9-3-hydroxyC28:1-[acp] + NADP(+)  (intracellular)
   Genes: MetaCyc_GCZI_2087_MONOMER

452. MNXR64079_i, EC 1.1.1.100
   H(+) + a cis,cis-delta17,29-3-oxo-C48:2-[acp] + NADPH ⇌ a cis,cis-delta17,29-3-hydroxyC48:2-[acp] + NADP(+)  (intracellular)
   Genes: MetaCyc_GCZI_2087_MONOMER or MetaCyc_GCZI_5620_MONOMER

453. MNXR23888_i, EC 1.1.1.100
   H(+) + a 3-oxo-petroslinoyl-[acp] + NADPH ⇌ a (R)-3-hydroxypetroselinoyl-[acp] + NADP(+)  (intracellular)
   Genes: MetaCyc_GCZI_2087_MONOMER

454. MNXR23889_i, EC 4.2.1.-
   a petrosel-2-enoyl-[acp] + H2O ⇌ a (R)-3-hydroxypetroselinoyl-[acp]  (intracellular)

455. MNXR62733_i, EC 1.1.1.100
   H(+) + NADPH + 3-oxo-eicosatrienoyl-CoA ⇌ NADP(+) + 3-hydroxy-eicosatrienoyl-CoA  (intracellular)
   Genes: MetaCyc_GCZI_2087_MONOMER or MetaCyc_GCZI_5620_MONOMER

456. MNXR64059_i, EC 1.1.1.100
   H(+) + a cis,cis-delta19,37-3-oxo-C56:2-[acp] + NADPH ⇌ a cis,cis-delta19,37-3-hydroxy-C56:2-[acp] + NADP(+)  (intracellular)
   Genes: MetaCyc_GCZI_2087_MONOMER or MetaCyc_GCZI_5620_MONOMER

457. MNXR64065_i, EC 1.1.1.100
   H(+) + a cis,cis-delta15,27-3-oxo-C46:2-[acp] + NADPH ⇌ a cis,cis-delta15,27-3-hydroxyC46:2-[acp] + NADP(+)  (intracellular)
   Genes: MetaCyc_GCZI_2087_MONOMER or MetaCyc_GCZI_5620_MONOMER

458. MNXR64073_i, EC 1.1.1.100
   H(+) + a cis,cis-delta9,27-3-oxo-C46:2-[acp] + NADPH ⇌ a cis,cis-delta9,27-3-hydroxyC46:2-[acp] + NADP(+)  (intracellular)
   Genes: MetaCyc_GCZI_2087_MONOMER or MetaCyc_GCZI_5620_MONOMER

459. MNXR20969_i, EC 1.1.1.100
   H(+) + a 3-oxo-cis-Δ9-hexadecenoyl-[acp] + NADPH ⇌ a 3R-hydroxy cis Δ9-hexadecenoyl-[acp] + NADP(+)  (intracellular)
   Genes: MetaCyc_GCZI_2087_MONOMER

460. MNXR20970_i, EC 4.2.1.59
   a 3R-hydroxy cis Δ9-hexadecenoyl-[acp] ⇌ a trans-Δ3-cis-Δ9-hexadecenoyl-[acp] + H2O  (intracellular)

461. MNXR64052_i, EC 1.1.1.100
   H(+) + a cis-delta7-3-oxo-C26:1-[acp] + NADPH ⇌ a cis-delta7-3-hydroxyC26:1-[acp] + NADP(+)  (intracellular)
   Genes: MetaCyc_GCZI_2087_MONOMER

462. MNXR23878_i, EC 1.1.1.100
   H(+) + NADPH + a 3-oxo-myristoyl-[acp] ⇌ NADP(+) + an (3R)-3-hydroxymyristoyl-[acp]  (intracellular)
   Genes: MetaCyc_GCZI_2087_MONOMER

463. MNXR23879_i, EC 4.2.1.59
   H2O + a trans tetradec-2-enoyl-[acp] ⇌ an (3R)-3-hydroxymyristoyl-[acp]  (intracellular)

464. MNXR38093_i, EC 2.3.1.191
   H(+) + UDP-2,3-bis(3-hydroxytetradecanoyl)-D-glucosamine(2-) + holo-[acyl-carrier protein] ⇌ UDP-3-O-[(3R)-3-hydroxytetradecanoyl]-D-glucosamine(1-) + an (3R)-3-hydroxymyristoyl-[acp]  (intracellular)
   Genes: MetaCyc_GCZI_5576_MONOMER

465. MNXR38095_i, EC 2.3.1.129
   UDP-N-acetyl-alpha-D-glucosamine(2-) + an (3R)-3-hydroxymyristoyl-[acp] ⇌ UDP-3-O-[(3R)-3-hydroxytetradecanoyl]-N-acetyl-alpha-D-glucosamine + holo-[acyl-carrier protein]  (intracellular)
   Genes: MetaCyc_GCZI_5574_MONOMER

466. MNXR37883_i, EC 2.3.1.41
   CO(2) + a 3-oxo-dodecanoyl-[acp] + holo-[acyl-carrier protein] ⇌ a decanoyl-[acp] + a malonyl-[acp]  (intracellular)

467. MNXR23951_i, EC 1.3.1.9
   H(+) + NADH(2-) + a trans-Δ2-decenoyl-[acp] ⇌ a decanoyl-[acp] + NAD(+)  (intracellular)

468. MNXR63795_i, EC 2.3.1.41
   H(+) + a decanoyl-[acp] + malonyl-CoA ⇌ CoA + CO(2) + a 3-oxo-dodecanoyl-[acp]  (intracellular)
   Genes: MetaCyc_GCZI_822_MONOMER or MetaCyc_GCZI_1575_MONOMER or MetaCyc_GCZI_1577_MONOMER or MetaCyc_GCZI_1578_MONOMER or MetaCyc_GCZI_4205_MONOMER or MetaCyc_GCZI_5618_MONOMER or MetaCyc_GCZI_6109_MONOMER or MetaCyc_GCZI_7812_MONOMER or MetaCyc_GCZI_279_MONOMER or MetaCyc_GCZI_2744_MONOMER or MetaCyc_GCZI_2765_MONOMER or MetaCyc_GCZI_5622_MONOMER

469. MNXR62620_i
   2 CO(2) + methanethiol + ethene ⇌ 4-methylthio-2-oxobutanoate + hydroxyl  (intracellular)

470. MNXR62621_i
   H(+) + Fe(2+) + hydrogen peroxide ⇌ Fe(3+) + H2O + hydroxyl  (intracellular)

471. MNXR62372_i
   H(+) + 8-oxo-dGTP ⇌ dGTP(3-) + hydroxyl  (intracellular)

472. MNXR62371_i
   H(+) + 8-oxo-GTP ⇌ GTP + hydroxyl  (intracellular)

473. MNXR22215_i
   2 Fe(2+) + 2 dioxygen ⇌ 2 Fe(3+) + 2 superoxide  (intracellular)

474. 3-methyl-2-oxobutanoate:NAD+ oxidoreductase (CoA-mehtylpropanoylating), EC 1.2.1.25
   CoA + 3-methyl-2-oxobutanoate + NAD(+) ⇌ NADH(2-) + CO(2) + isobutyryl-CoA  (intracellular)

475. MNXR63796_i, EC 2.3.1.41
   H(+) + a dodecanoyl-[acp] + malonyl-CoA ⇌ CoA + CO(2) + a 3-oxo-myristoyl-[acp]  (intracellular)
   Genes: MetaCyc_GCZI_822_MONOMER or MetaCyc_GCZI_1575_MONOMER or MetaCyc_GCZI_1577_MONOMER or MetaCyc_GCZI_1578_MONOMER or MetaCyc_GCZI_4205_MONOMER or MetaCyc_GCZI_5618_MONOMER or MetaCyc_GCZI_6109_MONOMER or MetaCyc_GCZI_7812_MONOMER or MetaCyc_GCZI_279_MONOMER or MetaCyc_GCZI_2744_MONOMER or MetaCyc_GCZI_2765_MONOMER or MetaCyc_GCZI_5622_MONOMER

476. MNXR63792_i, EC 2.3.1.41
   H(+) + a butyryl-[acp] + malonyl-CoA ⇌ CoA + CO(2) + a 3-oxo-hexanoyl-[acp]  (intracellular)
   Genes: MetaCyc_GCZI_822_MONOMER or MetaCyc_GCZI_1575_MONOMER or MetaCyc_GCZI_1577_MONOMER or MetaCyc_GCZI_1578_MONOMER or MetaCyc_GCZI_4205_MONOMER or MetaCyc_GCZI_5618_MONOMER or MetaCyc_GCZI_6109_MONOMER or MetaCyc_GCZI_7812_MONOMER or MetaCyc_GCZI_279_MONOMER or MetaCyc_GCZI_2744_MONOMER or MetaCyc_GCZI_2765_MONOMER or MetaCyc_GCZI_5622_MONOMER

477. MNXR37880_i, EC 2.3.1.41
   CO(2) + a 3-oxo-hexanoyl-[acp] + holo-[acyl-carrier protein] ⇌ a butyryl-[acp] + a malonyl-[acp]  (intracellular)
   Genes: MetaCyc_GCZI_279_MONOMER or MetaCyc_GCZI_2744_MONOMER or MetaCyc_GCZI_2765_MONOMER or MetaCyc_GCZI_5622_MONOMER

478. MNXR23948_i, EC 1.3.1.9
   H(+) + NADH(2-) + a crotonyl-[acp] ⇌ a butyryl-[acp] + NAD(+)  (intracellular)
   Genes: MetaCyc_GCZI_6711_MONOMER

479. MNXR23952_i, EC 1.3.1.9
   H(+) + NADH(2-) + a trans dodec-2-enoyl-[acp] ⇌ a dodecanoyl-[acp] + NAD(+)  (intracellular)
   Genes: MetaCyc_GCZI_6711_MONOMER

480. MNXR23954_i, EC 1.3.1.9
   H(+) + NADH(2-) + a trans hexadecenoyl-[acp] ⇌ a palmitoyl-[acp] + NAD(+)  (intracellular)

481. RXN3O-1803
   a palmitoyl-[acp] + a malonyl-[acp] ⇌ a 3-oxo-stearoyl-[acp] + CO(2) + holo-[acyl-carrier protein]  (intracellular)

482. MNXR63788_i, EC 2.3.1.41
   H(+) + a palmitoyl-[acp] + malonyl-CoA ⇌ a 3-oxo-stearoyl-[acp] + CoA + CO(2)  (intracellular)
   Genes: MetaCyc_GCZI_822_MONOMER or MetaCyc_GCZI_1575_MONOMER or MetaCyc_GCZI_1577_MONOMER or MetaCyc_GCZI_1578_MONOMER or MetaCyc_GCZI_4205_MONOMER or MetaCyc_GCZI_5618_MONOMER or MetaCyc_GCZI_6109_MONOMER or MetaCyc_GCZI_7812_MONOMER or MetaCyc_GCZI_279_MONOMER or MetaCyc_GCZI_2744_MONOMER or MetaCyc_GCZI_2765_MONOMER or MetaCyc_GCZI_5622_MONOMER

483. MNXR64018_i, EC 2.3.1.41
   a cis-delta19-C38:1-[acp] + a malonyl-[acp] ⇌ a cis-delta21-3-oxo-C40:1-[acp] + CO(2) + holo-[acyl-carrier protein]  (intracellular)
   Genes: MetaCyc_GCZI_279_MONOMER or MetaCyc_GCZI_2744_MONOMER or MetaCyc_GCZI_2765_MONOMER or MetaCyc_GCZI_5622_MONOMER

484. MNXR64033_i, EC 2.3.1.41
   a cis-delta7-C26:1-[acp] + a malonyl-[acp] ⇌ a cis-delta9-3-oxo-C28:1-[acp] + CO(2) + holo-[acyl-carrier protein]  (intracellular)
   Genes: MetaCyc_GCZI_279_MONOMER or MetaCyc_GCZI_2744_MONOMER or MetaCyc_GCZI_2765_MONOMER or MetaCyc_GCZI_5622_MONOMER

485. MNXR61508_i, EC 2.3.1.41
   CO(2) + a 3-oxoacyl-[acp] + holo-[acyl-carrier protein] ⇌ a malonyl-[acp] + acyl-[acyl-carrier protein]  (intracellular)
   Genes: MetaCyc_GCZI_822_MONOMER or MetaCyc_GCZI_1575_MONOMER or MetaCyc_GCZI_1577_MONOMER or MetaCyc_GCZI_1578_MONOMER or MetaCyc_GCZI_4205_MONOMER or MetaCyc_GCZI_5618_MONOMER or MetaCyc_GCZI_6109_MONOMER or MetaCyc_GCZI_7812_MONOMER or MetaCyc_GCZI_279_MONOMER or MetaCyc_GCZI_2744_MONOMER or MetaCyc_GCZI_2765_MONOMER or MetaCyc_GCZI_5622_MONOMER

486. MNXR47463_i, EC 2.3.1.41
   CO(2) + an acetoacetyl-[acp] + holo-[acyl-carrier protein] ⇌ acetyl-[acyl-carrier protein] + a malonyl-[acp]  (intracellular)
   Genes: MetaCyc_GCZI_822_MONOMER or MetaCyc_GCZI_1575_MONOMER or MetaCyc_GCZI_1577_MONOMER or MetaCyc_GCZI_1578_MONOMER or MetaCyc_GCZI_4205_MONOMER or MetaCyc_GCZI_5618_MONOMER or MetaCyc_GCZI_6109_MONOMER or MetaCyc_GCZI_6538_MONOMER or MetaCyc_GCZI_7812_MONOMER

487. MNXR64084_i, EC 2.3.1.41
   a cis-delta15-C34:1-[acp] + a malonyl-[acp] ⇌ a cis-delta17-3-oxo-C36:1-[acp] + CO(2) + holo-[acyl-carrier protein]  (intracellular)
   Genes: MetaCyc_GCZI_822_MONOMER or MetaCyc_GCZI_1575_MONOMER or MetaCyc_GCZI_1577_MONOMER or MetaCyc_GCZI_1578_MONOMER or MetaCyc_GCZI_4205_MONOMER or MetaCyc_GCZI_5618_MONOMER or MetaCyc_GCZI_6109_MONOMER or MetaCyc_GCZI_7812_MONOMER

488. MNXR64009_i, EC 2.3.1.41
   a cis-delta17-C36:1-[acp] + a malonyl-[acp] ⇌ a cis-delta19-3-oxo-C38:1-[acp] + CO(2) + holo-[acyl-carrier protein]  (intracellular)
   Genes: MetaCyc_GCZI_822_MONOMER or MetaCyc_GCZI_1575_MONOMER or MetaCyc_GCZI_1577_MONOMER or MetaCyc_GCZI_1578_MONOMER or MetaCyc_GCZI_4205_MONOMER or MetaCyc_GCZI_5618_MONOMER or MetaCyc_GCZI_6109_MONOMER or MetaCyc_GCZI_7812_MONOMER

489. MNXR64020_i, EC 2.3.1.41
   a cis-delta11-3-oxo-C30:1-[acp] + CO(2) + holo-[acyl-carrier protein] ⇌ a cis-delta9-C28:1-[acp] + a malonyl-[acp]  (intracellular)
   Genes: MetaCyc_GCZI_822_MONOMER or MetaCyc_GCZI_1575_MONOMER or MetaCyc_GCZI_1577_MONOMER or MetaCyc_GCZI_1578_MONOMER or MetaCyc_GCZI_4205_MONOMER or MetaCyc_GCZI_5618_MONOMER or MetaCyc_GCZI_6109_MONOMER or MetaCyc_GCZI_7812_MONOMER

490. MNXR64045_i, EC 2.3.1.41
   a cis-delta5-C24:1-[acp] + a malonyl-[acp] ⇌ a cis-delta7-3-oxo-C26:1-[acp] + CO(2) + holo-[acyl-carrier protein]  (intracellular)
   Genes: MetaCyc_GCZI_822_MONOMER or MetaCyc_GCZI_1575_MONOMER or MetaCyc_GCZI_1577_MONOMER or MetaCyc_GCZI_1578_MONOMER or MetaCyc_GCZI_4205_MONOMER or MetaCyc_GCZI_5618_MONOMER or MetaCyc_GCZI_6109_MONOMER or MetaCyc_GCZI_7812_MONOMER

491. MNXR62017_i, EC 2.3.1.39
   H(+) + holo-[acyl-carrier protein] + malonyl-CoA ⇌ CoA + a malonyl-[acp]  (intracellular)
   Genes: MetaCyc_GCZI_1573_MONOMER or MetaCyc_GCZI_5621_MONOMER

492. MNXR64087_i, EC 2.3.1.179
   a cis,cis-delta17,29-C48:2-[acp] + a malonyl-[acp] ⇌ a cis,cis-delta19,31-3-oxo-C50:2-[acp] + CO(2) + holo-[acyl-carrier protein]  (intracellular)
   Genes: MetaCyc_GCZI_5339_MONOMER

493. MNXR64060_i, EC 2.3.1.179
   a cis,cis-delta13,25-C44:2-[acp] + a malonyl-[acp] ⇌ a cis,cis-delta15,27-3-oxo-C46:2-[acp] + CO(2) + holo-[acyl-carrier protein]  (intracellular)
   Genes: MetaCyc_GCZI_5339_MONOMER

494. MNXR64046_i, EC 2.3.1.179
   a cis,cis-delta11,23-C42:2-[acp] + a malonyl-[acp] ⇌ a cis,cis-delta13,25-3-oxo-C44:2-[acp] + CO(2) + holo-[acyl-carrier protein]  (intracellular)
   Genes: MetaCyc_GCZI_5339_MONOMER

495. MNXR64030_i, EC 2.3.1.179
   a cis,cis-delta3,15-C34:2-[acp] + a malonyl-[acp] ⇌ a cis,cis-delta5,17-3-oxo-C36:2-[acp] + CO(2) + holo-[acyl-carrier protein]  (intracellular)
   Genes: MetaCyc_GCZI_5339_MONOMER

496. MNXR64090_i, EC 2.3.1.179
   a cis,cis-delta15,33-C52:2-[acp] + a malonyl-[acp] ⇌ a cis,cis-delta17,35-3-oxo-C54:2-[acp] + CO(2) + holo-[acyl-carrier protein]  (intracellular)
   Genes: MetaCyc_GCZI_5339_MONOMER

497. MNXR64081_i, EC 2.3.1.179
   a cis,cis-delta3,21-C40:2-[acp] + a malonyl-[acp] ⇌ a cis,cis-delta5,23-3-oxo-C42:2-[acp] + CO(2) + holo-[acyl-carrier protein]  (intracellular)
   Genes: MetaCyc_GCZI_5339_MONOMER

498. MNXR64070_i, EC 2.3.1.179
   a cis,cis-delta11,23-3-oxo-C42:2-[acp] + CO(2) + holo-[acyl-carrier protein] ⇌ a cis,cis-delta9,21-C40:2-[acp] + a malonyl-[acp]  (intracellular)
   Genes: MetaCyc_GCZI_5339_MONOMER

499. MNXR64016_i, EC 2.3.1.179
   a cis,cis-delta13,31-C50:2-[acp] + a malonyl-[acp] ⇌ a cis,cis-delta15,33-3-oxo-C52:2-[acp] + CO(2) + holo-[acyl-carrier protein]  (intracellular)
   Genes: MetaCyc_GCZI_5339_MONOMER

500. MNXR64069_i, EC 2.3.1.179
   a cis,cis-delta7,25-C44:2-[acp] + a malonyl-[acp] ⇌ a cis,cis-delta9,27-3-oxo-C46:2-[acp] + CO(2) + holo-[acyl-carrier protein]  (intracellular)
   Genes: MetaCyc_GCZI_5339_MONOMER

501. MNXR36778_i, EC 2.3.1.179
   a 3-oxo-cis-vaccenoyl-[acp] + CO(2) + holo-[acyl-carrier protein] ⇌ a palmitoleoyl-[acp] + a malonyl-[acp]  (intracellular)
   Genes: MetaCyc_GCZI_5339_MONOMER

502. MNXR64082_i, EC 2.3.1.179
   a cis,cis-delta11,29-3-oxo-C48:2-[acp] + CO(2) + holo-[acyl-carrier protein] ⇌ a cis,cis-delta9,27-C46:2-[acp] + a malonyl-[acp]  (intracellular)
   Genes: MetaCyc_GCZI_5339_MONOMER

503. MNXR64071_i, EC 2.3.1.179
   a malonyl-[acp] + a cis,cis-delta19-37-C56:2-[acp] ⇌ a cis,cis-delta21,39-3-oxo-C58:2-[acp] + CO(2) + holo-[acyl-carrier protein]  (intracellular)
   Genes: MetaCyc_GCZI_5339_MONOMER

504. MNXR64088_i, EC 2.3.1.179
   a cis,cis-delta5,17-C36:2-[acp] + a malonyl-[acp] ⇌ a cis,cis-delta7,19-3-oxo-C38:2-[acp] + CO(2) + holo-[acyl-carrier protein]  (intracellular)
   Genes: MetaCyc_GCZI_5339_MONOMER

505. MNXR64048_i, EC 2.3.1.179
   a cis,cis-delta5,23-C42:2-[acp] + a malonyl-[acp] ⇌ a cis,cis-delta7,25-3-oxo-C44:2-[acp] + CO(2) + holo-[acyl-carrier protein]  (intracellular)
   Genes: MetaCyc_GCZI_5339_MONOMER

506. MNXR64076_i, EC 2.3.1.179
   a cis,cis-delta15,27-C46:2-[acp] + a malonyl-[acp] ⇌ a cis,cis-delta17,29-3-oxo-C48:2-[acp] + CO(2) + holo-[acyl-carrier protein]  (intracellular)
   Genes: MetaCyc_GCZI_5339_MONOMER

507. MNXR64010_i, EC 2.3.1.179
   a cis,cis-delta11,29-C48:2-[acp] + a malonyl-[acp] ⇌ a cis,cis-delta13,31-3-oxo-C50:2-[acp] + CO(2) + holo-[acyl-carrier protein]  (intracellular)
   Genes: MetaCyc_GCZI_5339_MONOMER

508. MNXR64011_i, EC 1.1.1.100
   H(+) + a cis,cis-delta13,31-3-oxo-C50:2-[acp] + NADPH ⇌ a cis,cis-delta13,31-3-hydroxy C50:2-[acp] + NADP(+)  (intracellular)
   Genes: MetaCyc_GCZI_2087_MONOMER or MetaCyc_GCZI_5620_MONOMER

509. MNXR62742_i, EC 1.1.1.100
   H(+) + NADPH + a 3-oxo-docosapentaenoyl [acp] ⇌ NADP(+) + 3R-hydroxy-docosapentaenoyl [acp]  (intracellular)
   Genes: MetaCyc_GCZI_2087_MONOMER

510. MNXR62041_i, EC 2.3.1.111
   H(+) + acyl-CoA + NADPH + (R)-methylmalonyl-CoA ⇌ CoA + CO(2) + NADP(+) + multi-methyl-branched acyl-CoA (0)  (intracellular)
   Genes: MetaCyc_GCZI_5282_MONOMER

511. MNXR64023_i, EC 2.3.1.179
   a cis,cis-delta7,19-C38:2-[acp] + a malonyl-[acp] ⇌ a cis,cis-delta9,21-3-oxo-C40:2-[acp] + CO(2) + holo-[acyl-carrier protein]  (intracellular)
   Genes: MetaCyc_GCZI_5339_MONOMER

512. MNXR64055_i, EC 2.3.1.179
   a cis,cis-delta17,35-C54:2-[acp] + a malonyl-[acp] ⇌ a cis,cis-delta19,37-3-oxo-C56:2-[acp] + CO(2) + holo-[acyl-carrier protein]  (intracellular)
   Genes: MetaCyc_GCZI_5339_MONOMER

513. MNXR62757_i, EC 2.3.1.181
   holo-[acyl-carrier protein] + a [glycine-cleavage complex H protein] N6-octanoyl-L-lysine ⇌ an octanoyl-[acp] + glycine cleavage system lipoyl carrier  (intracellular)
   Genes: MetaCyc_GCZI_4666_MONOMER

514. MNXR63989_i, EC 2.3.1.181
   an octanoyl-[acp] + lipoylprotein ⇌ a [lipoyl-carrier protein] N6-octanoyl-L-lysine + holo-[acyl-carrier protein]  (intracellular)
   Genes: MetaCyc_GCZI_4666_MONOMER

515. MNXR62756_i, EC 2.3.1.-
   a [glycine-cleavage complex H protein] N6-octanoyl-L-lysine + lipoylprotein ⇌ a [lipoyl-carrier protein] N6-octanoyl-L-lysine + glycine cleavage system lipoyl carrier  (intracellular)

516. MNXR63877_i
   ATP + octanoate + lipoylprotein ⇌ diphosphate(3-) + AMP + a [lipoyl-carrier protein] N6-octanoyl-L-lysine  (intracellular)

517. MNXR63990_i, EC 2.8.1.8
   2 5'-deoxyadenosine + 2 L-methionine zwitterion + a [lipoyl-carrier protein] N6-lipoyl-L-lysine ⇌ 2 S-adenosyl-L-methionine + a [lipoyl-carrier protein] N6-octanoyl-L-lysine + 2 hydrogen sulfide  (intracellular)
   Genes: MetaCyc_GCZI_4669_MONOMER

518. MNXR49698_i, EC 2.1.1.-
   S-adenosyl-L-homocysteine + a methylated methyl acceptor ⇌ S-adenosyl-L-methionine + a demethylated methyl acceptor  (intracellular)

519. MNXR19339_i, EC 2.1.1.100
   S-adenosyl-L-homocysteine + a protein c-terminal s-farnesyl-l-cysteine methyl ester ⇌ S-adenosyl-L-methionine + a protein c-terminal S-farnesyl-L-cysteine  (intracellular)
   Genes: MetaCyc_GCZI_679_MONOMER or MetaCyc_GCZI_7707_MONOMER

520. MNXR24845_i, EC 2.1.1.33
   S-adenosyl-L-homocysteine + N7-methylguanine46 in tRNA ⇌ guanine46 in tRNA + S-adenosyl-L-methionine  (intracellular)
   Genes: MetaCyc_GCZI_6460_MONOMER

521. MNXR61903_i, EC 2.1.1.80
   S-adenosyl-L-methionine + peptidyl-glutamate ⇌ a protein-L-glutamate--O5-methyl-ester + S-adenosyl-L-homocysteine  (intracellular)
   Genes: MetaCyc_GCZI_3419_MONOMER or MetaCyc_GCZI_5603_MONOMER or MetaCyc_GCZI_6708_MONOMER or MetaCyc_GCZI_486_MONOMER or MetaCyc_GCZI_864_MONOMER or MetaCyc_GCZI_3020_MONOMER or MetaCyc_GCZI_4585_MONOMER or MetaCyc_GCZI_4720_MONOMER or MetaCyc_GCZI_5914_MONOMER

522. MNXR62022_i, EC 3.1.1.61
   methanol + peptidyl-glutamate ⇌ a protein-L-glutamate--O5-methyl-ester + H2O  (intracellular)
   Genes: MetaCyc_GCZI_3021_MONOMER or MetaCyc_GCZI_7564_MONOMER or MetaCyc_GCZI_865_MONOMER or MetaCyc_GCZI_870_MONOMER or MetaCyc_GCZI_3806_MONOMER or MetaCyc_GCZI_4586_MONOMER or MetaCyc_GCZI_5602_MONOMER or MetaCyc_GCZI_5660_MONOMER or MetaCyc_GCZI_5915_MONOMER or MetaCyc_GCZI_6705_MONOMER or MetaCyc_GCZI_7573_MONOMER

523. S-Adenosyl-L-homocysteine aminohydrolase, EC 3.5.4.28
   H(+) + S-adenosyl-L-homocysteine + H2O ⇌ NH4(+) + S-inosyl-L-homocysteine zwitterion  (intracellular)
   Genes: MetaCyc_GCZI_5795_MONOMER

524. S-methyl-5'-thioadenosine amidohydrolase, EC 3.5.4.31, 3.5.4.4
   H(+) + 5'-S-methyl-5'-thioadenosine + H2O ⇌ NH4(+) + 5'-S-methyl-5'-thioinosine  (intracellular)
   Genes: MetaCyc_GCZI_5795_MONOMER

525. S-methyl-5'-thioinosine:phosphate S-methyl-5-thio-alpha-D-ribosyl-transferase, EC 2.4.2.44
   hypoxanthine + S-methyl-5-thio-alpha-D-ribose 1-phosphate(2-) ⇌ 5'-S-methyl-5'-thioinosine + phosphate  (intracellular)

526. MNXR62081_i, EC 1.4.3.13
   H2O + dioxygen + a [protein]-L-lysine ⇌ H(+) + NH4(+) + a protein L-allysine + hydrogen peroxide  (intracellular)
   Genes: MetaCyc_GCZI_5305_MONOMER

527. MNXR20390_i, EC 2.1.2.10
   a [glycine-cleavage complex H protein] N6-aminomethyldihydrolipoyl-L-lysine + (6S)-5,6,7,8-tetrahydrofolate ⇌ a [glycine-cleavage complex H protein] N6-dihydrolipoyl-L-lysine + NH4(+) + (6R)-5,10-methylenetetrahydrofolate  (intracellular)
   Genes: MetaCyc_GCZI_1528_MONOMER or MetaCyc_GCZI_5049_MONOMER

528. MNXR23378_i, EC 1.8.1.4
   H(+) + NADH(2-) + a [glycine-cleavage complex H protein] N6-lipoyl-L-lysine ⇌ a [glycine-cleavage complex H protein] N6-dihydrolipoyl-L-lysine + NAD(+)  (intracellular)
   Genes: MetaCyc_GCZI_4671_MONOMER

529. acyl-[acyl-carrier-protein]:NAD+ oxidoreductase, EC 1.3.1.9
   H(+) + NADH(2-) + a trans-2-enoyl-[acyl-carrier protein] ⇌ NAD(+) + acyl-[acyl-carrier protein]  (intracellular)
   Genes: MetaCyc_GCZI_6711_MONOMER

530. MNXR23934_i, EC 1.3.1.9
   H(+) + NADH(2-) + a trans-octadec-2-enoyl-[acp] ⇌ a stearoyl-[acp] + NAD(+)  (intracellular)

531. MNXR61938_i, EC 6.5.1.2
   DNA + NAD(+) + (deoxynucleotides)(m) ⇌ AMP + beta-nicotinamide D-ribonucleotide + (deoxynucleotides)(m)  (intracellular)
   Genes: MetaCyc_GCZI_1881_MONOMER or MetaCyc_GCZI_2720_MONOMER or MetaCyc_GCZI_5004_MONOMER or MetaCyc_GCZI_6055_MONOMER or MetaCyc_GCZI_6317_MONOMER

532. MNXR61937_i, EC 6.5.1.1
   diphosphate(3-) + AMP + deoxyribonucleotide ⇌ deoxyribonucleotide + ATP + (deoxynucleotides)(m)  (intracellular)
   Genes: MetaCyc_GCZI_1881_MONOMER or MetaCyc_GCZI_2720_MONOMER or MetaCyc_GCZI_5004_MONOMER or MetaCyc_GCZI_6055_MONOMER or MetaCyc_GCZI_6767_MONOMER